Cardiolipin Biosynthesis CL(12:0/i-13:0/i-21:0/24:0) (SMP0193514)

Organism: Homo sapiens
Category: Metabolite Pathway / Metabolic

Description:
Cardiolipin (CL) is an important component of the inner mitochondrial membrane where it constitutes about 20% of the total lipid composition. It is essential for the optimal function of numerous enzymes that are involved in mitochondrial energy metabolism (Wikipedia). Cardiolipin biosynthesis occurs mainly in the mitochondria, but there also exists an alternative synthesis route for CDP-diacylglycerol that takes place in the endoplasmic reticulum. This second route may supplement this pathway. All membrane-localized enzymes are coloured dark green in the image. First, dihydroxyacetone phosphate (or glycerone phosphate) from glycolysis is used by the cytosolic enzyme glycerol-3-phosphate dehydrogenase [NAD(+)] to synthesize sn-glycerol 3-phosphate. Second, the mitochondrial outer membrane enzyme glycerol-3-phosphate acyltransferase esterifies an acyl-group to the sn-1 position of sn-glycerol 3-phosphate to form 1-acyl-sn-glycerol 3-phosphate (lysophosphatidic acid or LPA). Third, the enzyme 1-acyl-sn-glycerol-3-phosphate acyltransferase converts LPA into phosphatidic acid (PA or 1,2-diacyl-sn-glycerol 3-phosphate) by esterifying an acyl-group to the sn-2 position of the glycerol backbone. PA is then transferred to the inner mitochondrial membrane to continue cardiolipin synthesis. Fourth, magnesium-dependent phosphatidate cytidylyltransferase catalyzes the conversion of PA into CDP-diacylglycerol. Fifth, CDP-diacylglycerol--glycerol-3-phosphate 3-phosphatidyltransferase synthesizes phosphatidylglycerophosphate (PGP). Sixth, phosphatidylglycerophosphatase and protein-tyrosine phosphatase dephosphorylates PGP to form phosphatidylglycerol (PG). Last, cardiolipin synthase catalyzes the synthesis of cardiolipin by transferring a phosphatidyl group from a second CDP-diacylglycerol to PG. It requires a divalent metal cation cofactor.

References:
PMID 16678169, PMID 21173190, PMID 22409430, PMID 18238778, PMID 24549054, PMID 7772607, PMID 14702039, PMID 17974005